SRR9206215.asm1 (Gibbons-Lab/2021_microbiome_course_data): Nucleotides
Organism: an organism or community that the file does not name
7 reactions and 7 genes.
The model file names no subsystems; reactions are grouped by the subsystem or pathway that their identifiers have in BiGG, VMH, KEGG or MetaCyc, so a group may be only a fragment of its pathway.

1. Adenylate kinase (d form)
   DAMP + DATP <=> 2 DADP  (cytosol)
   Genes: k141_89_44

2. 3'-Phospho-5'-adenylyl sulfate 3'-phosphohydrolase, EC 3.1.3.7
   H2O + 3'-Phosphoadenylyl sulfate => Adenosine 5'-phosphosulfate + Phosphate  (cytosol)
   Genes: k141_54_88

3. Adenylate kinase
   CMP + CTP <=> 2 CDP  (cytosol)
   Genes: k141_89_44

4. Adenylate kinase
   CTP + DCMP <=> CDP + DCDP  (cytosol)
   Genes: k141_89_44

5. Nucleoside-diphosphatase (dUDP), EC 3.6.1.23
   DUDP + H2O => DUMP + H+ + Phosphate  (cytosol)
   Genes: k141_88_498

6. Nucleoside-diphosphate kinase (ATP dIDP), EC 2.7.4.6
   ATP + DIDP; 2'-deoxyinosine-5'-diphosphate(3-) <=> ADP + DITP(4-)  (cytosol)
   Genes: k141_16_77 or k141_89_44

7. Sulfate adenylyltransferase, EC 2.7.7.4
   ATP + H+ + Sulfate => Adenosine 5'-phosphosulfate + Diphosphate  (cytosol)
   Genes: k141_54_90 or (k141_54_91 and k141_54_92)

Genes: k141_89_44, k141_54_88, k141_88_498, k141_16_77, k141_54_90, k141_54_91, k141_54_92